Fatty acid biosynthesis in Prosthecochloris vibrioformis (strain DSM 265)
Subsystem of Path2Models BMID000000140737, a genome-scale metabolic model of Prosthecochloris vibrioformis (strain DSM 265). It holds 43 reactions and 11 genes.
The model assigns no subsystems; reactions are grouped by the KEGG pathway of their KEGG reaction, so a group may be only a fragment of its pathway. Arrows are two-way because the pipeline did not curate directions.

reaction | equation | compartment | EC | gene rule | PMID
R07765 | H(+) + NADH(2-) + (2E)-Octadecenoyl-[acp] <=> Octadecanoyl-[acyl-carrier protein] + NAD(+) | intracellular | 1.3.1.93 | Cvib_0506 | -
Hexadecanoyl-[acyl-carrier protein]:malonyl-CoA C-acyltransferase(decarboxylating, oxoacyl- and enoyl-reducing) | H(+) + NADH(2-) + trans-Hexadec-2-enoyl-[acp] <=> NAD(+) + palmitoyl-[acyl-carrier protein] | intracellular | 1.3.1.9, 2.3.1.86 | Cvib_0506 | -
R07762 | CO(2) + 3-Oxostearoyl-[acp] + holo-[acyl-carrier protein] <=> carboxyacetyl-[acyl-carrier protein] + palmitoyl-[acyl-carrier protein] | intracellular | 2.3.1.179, 2.3.1.199, 2.3.1.41 | Cvib_0196 | -
Hexadecanoyl-[acyl-carrier protein:malonyl-CoA C-acyltransferase(decarboxylating, oxoacyl- and enoyl-reducing and thioester-hydrolysing) | H(+) + trans-Hexadec-2-enoyl-[acp] + NADPH <=> NADP(+) + palmitoyl-[acyl-carrier protein] | intracellular | 1.3.1.10, 2.3.1.85 | Cvib_0506 | -
R07763 | H(+) + 3-Oxostearoyl-[acp] + NADPH <=> 3-Hydroxyoctadecanoyl-[acp] + NADP(+) | intracellular | 1.1.1.100 | Cvib_0198 | -
(3R)-3-Hydroxypalmitoyl-[acyl-carrier-protein]:NADP+ oxidoreductase | H(+) + 3-oxopalmitoyl-[acyl-carrier protein] + NADPH <=> (3R)-3-Hydroxypalmitoyl-[acyl-carrier protein] + NADP(+) | intracellular | 1.1.1.100, 2.3.1.85, 2.3.1.86 | Cvib_0198 | -
(3R)-3-Hydroxypalmitoyl-[acyl-carrier-protein] hydro-lyase | H2O + trans-Hexadec-2-enoyl-[acp] <=> (3R)-3-Hydroxypalmitoyl-[acyl-carrier protein] | intracellular | 2.3.1.85, 2.3.1.86, 4.2.1.59, 4.2.1.61 | Cvib_1429 | -
(3R)-3-Hydroxytetradecanoyl-[acyl-carrier-protein]:NADP+ oxidoreductase | H(+) + 3-Oxotetradecanoyl-[acp] + NADPH <=> (3R)-3-Hydroxytetradecanoyl-[acyl-carrier protein] + NADP(+) | intracellular | 1.1.1.100, 2.3.1.85, 2.3.1.86 | Cvib_0198 | -
(3R)-3-Hydroxypalmitoyl-[acyl-carrier-protein] hydro-lyase | H2O + trans-Tetradec-2-enoyl-[acp] <=> (3R)-3-Hydroxytetradecanoyl-[acyl-carrier protein] | intracellular | 2.3.1.85, 2.3.1.86, 4.2.1.59, 4.2.1.61 | Cvib_1429 | -
(3R)-3-Hydroxydodecanoyl-[acyl-carrier-protein]:NADP+ oxidoreductase | H(+) + 3-Oxododecanoyl-[acp] + NADPH <=> (R)-3-Hydroxydodecanoyl-[acp] + NADP(+) | intracellular | 1.1.1.100, 2.3.1.85, 2.3.1.86 | Cvib_0198 | -
(3R)-3-Hydroxybutanoyl-[acyl-carrier-protein] hydro-lyase | H2O + trans-Dodec-2-enoyl-[acp] <=> (R)-3-Hydroxydodecanoyl-[acp] | intracellular | 2.3.1.85, 2.3.1.86, 4.2.1.58, 4.2.1.59, 4.2.1.60, 4.2.1.61 | Cvib_1429 | -
(3R)-3-Hydroxydecanoyl-[acyl-carrier-protein]:NADP+ oxidoreductase | H(+) + 3-Oxodecanoyl-[acp] + NADPH <=> (3R)-3-Hydroxydecanoyl-[acyl-carrier protein] + NADP(+) | intracellular | 1.1.1.100, 2.3.1.85, 2.3.1.86 | Cvib_0198 | -
(3R)-3-Hydroxybutanoyl-[acyl-carrier-protein] hydro-lyase | H2O + trans-Dec-2-enoyl-[acp] <=> (3R)-3-Hydroxydecanoyl-[acyl-carrier protein] | intracellular | 2.3.1.85, 2.3.1.86, 4.2.1.58, 4.2.1.59, 4.2.1.60, 4.2.1.61 | Cvib_1429 | -
(3R)-3-Hydroxyoctanoyl-[acyl-carrier-protein]:NADP+ oxidoreductase | H(+) + 3-Oxooctanoyl-[acp] + NADPH <=> (3R)-3-Hydroxyoctanoyl-[acyl-carrier protein] + NADP(+) | intracellular | 1.1.1.100, 2.3.1.85, 2.3.1.86 | Cvib_0198 | -
(3R)-3-Hydroxybutanoyl-[acyl-carrier-protein] hydro-lyase | H2O + trans-Oct-2-enoyl-[acp] <=> (3R)-3-Hydroxyoctanoyl-[acyl-carrier protein] | intracellular | 2.3.1.85, 2.3.1.86, 4.2.1.58, 4.2.1.59, 4.2.1.61 | Cvib_1429 | -
(3R)-3-Hydroxyhexanoyl-[acyl-carrier-protein]:NADP+ oxidoreductase | H(+) + 3-Oxohexanoyl-[acp] + NADPH <=> (R)-3-Hydroxyhexanoyl-[acp] + NADP(+) | intracellular | 1.1.1.100, 2.3.1.85, 2.3.1.86 | Cvib_0198 | -
(3R)-3-Hydroxybutanoyl-[acyl-carrier-protein] hydro-lyase | H2O + trans-Hex-2-enoyl-[acp] <=> (R)-3-Hydroxyhexanoyl-[acp] | intracellular | 2.3.1.85, 2.3.1.86, 4.2.1.58, 4.2.1.59 | Cvib_1429 | -
(3R)-3-Hydroxybutanoyl-[acyl-carrier protein]:NADP+ oxidoreductase | H(+) + acetoacetyl-[acyl-carrier protein] + NADPH <=> NADP(+) + (3R)-3-Hydroxybutanoyl-[acyl-carrier protein] | intracellular | 1.1.1.100, 2.3.1.85, 2.3.1.86 | Cvib_0198 | -
(3R)-3-Hydroxybutanoyl-[acyl-carrier-protein] hydro-lyase | H2O + But-2-enoyl-[acyl-carrier protein] <=> (3R)-3-Hydroxybutanoyl-[acyl-carrier protein] | intracellular | 4.2.1.58, 4.2.1.59 | Cvib_1429 | -
Tetradecanoyl-[acyl-carrier protein]:malonyl-CoA C-acyltransferase(decarboxylating, oxoacyl- and enoyl-reducing and thioester-hydrolysing) | H(+) + trans-Tetradec-2-enoyl-[acp] + NADPH <=> NADP(+) + myristoyl-[acyl-carrier protein] | intracellular | 1.3.1.10, 2.3.1.85 | Cvib_0506 | -
Tetradecanoyl-[acyl-carrier protein]:malonyl-[acyl-carrier-protein] C-acyltransferase (decarboxylating) | CO(2) + 3-oxopalmitoyl-[acyl-carrier protein] + holo-[acyl-carrier protein] <=> carboxyacetyl-[acyl-carrier protein] + myristoyl-[acyl-carrier protein] | intracellular | 2.3.1.179, 2.3.1.180, 2.3.1.41, 2.3.1.85, 2.3.1.86 | Cvib_0196 | -
Acyl-[acyl-carrier-protein]:malonyl-[acyl-carrier-protein] C-acyltransferase (decarboxylating) | acetyl-[acyl-carrier protein] + carboxyacetyl-[acyl-carrier protein] <=> acetoacetyl-[acyl-carrier protein] + CO(2) + holo-[acyl-carrier protein] | intracellular | 2.3.1.179, 2.3.1.180, 2.3.1.41, 2.3.1.85, 2.3.1.86 | Cvib_0200 or Cvib_0196 | -
acetyl-CoA:[acyl-carrier-protein] S-acetyltransferase | CoA + acetyl-[acyl-carrier protein] <=> acetyl-CoA(4-) + holo-[acyl-carrier protein] | intracellular | 2.3.1.179, 2.3.1.180, 2.3.1.38, 2.3.1.41, 2.3.1.85, 2.3.1.86 | Cvib_0200 | -
dodecanoyl-[acyl-carrier-protein]:malonyl-[acyl-carrier-protein] C-acyltransferase (decarboxylating) | CO(2) + 3-Oxotetradecanoyl-[acp] + holo-[acyl-carrier protein] <=> carboxyacetyl-[acyl-carrier protein] + a dodecanoyl-[acp] | intracellular | 2.3.1.179, 2.3.1.180, 2.3.1.41, 2.3.1.85, 2.3.1.86 | Cvib_0196 | -
Dodecanoyl-[acyl-carrier protein]:malonyl-CoA C-acyltransferase(decarboxylating, oxoacyl- and enoyl-reducing) | H(+) + NADH(2-) + trans-Dodec-2-enoyl-[acp] <=> a dodecanoyl-[acp] + NAD(+) | intracellular | 1.3.1.9, 2.3.1.86 | Cvib_0506 | -
Dodecanoyl-[acyl-carrier protein]: malonyl-CoA C-acyltransferase(decarboxylating, oxoacyl- and enoyl-reducing and thioester-hydrolysing) | H(+) + trans-Dodec-2-enoyl-[acp] + NADPH <=> NADP(+) + a dodecanoyl-[acp] | intracellular | 1.3.1.10, 2.3.1.85 | Cvib_0506 | -
Dodecanoyl-[acyl-carrier-protein] hydrolase | H2O + a dodecanoyl-[acp] <=> H(+) + laurate + holo-[acyl-carrier protein] | intracellular | 3.1.2.14, 3.1.2.21 | - | -
Decanoyl-[acyl-carrier protein]:malonyl-[acyl-carrier-protein] C-acyltransferase (decarboxylating) | CO(2) + 3-Oxododecanoyl-[acp] + holo-[acyl-carrier protein] <=> decanoyl-[acyl-carrier protein] + carboxyacetyl-[acyl-carrier protein] | intracellular | 2.3.1.179, 2.3.1.180, 2.3.1.41, 2.3.1.85, 2.3.1.86 | Cvib_0196 | -
Decanoyl-[acyl-carrier protein]:malonyl-CoA C-acyltransferase(decarboxylating, oxoacyl- and enoyl-reducing) | H(+) + NADH(2-) + trans-Dec-2-enoyl-[acp] <=> decanoyl-[acyl-carrier protein] + NAD(+) | intracellular | 1.3.1.9, 2.3.1.86 | Cvib_0506 | -
Decanoyl-[acyl-carrier protein]:malonyl-CoA C-acyltransferase(decarboxylating, oxoacyl- and enoyl-reducing and thioester-hydrolysing) | H(+) + trans-Dec-2-enoyl-[acp] + NADPH <=> decanoyl-[acyl-carrier protein] + NADP(+) | intracellular | 1.3.1.10, 2.3.1.85 | Cvib_0506 | -
Octanoyl-[acyl-carrier protein]:malonyl-CoA C-acyltransferase(decarboxylating, oxoacyl- and enoyl-reducing and thioester-hydrolysing) | H(+) + trans-Oct-2-enoyl-[acp] + NADPH <=> NADP(+) + octanoyl-[acyl-carrier protein] | intracellular | 1.3.1.10, 2.3.1.85 | Cvib_0506 | -
Hexanoyl-[acyl-carrier protein]:oxoacyl- and enoyl-reducing and thioester-hydrolysing) | H(+) + trans-Hex-2-enoyl-[acp] + NADPH <=> Hexanoyl-[acp] + NADP(+) | intracellular | 1.3.1.10, 2.3.1.85 | Cvib_0506 | -
hexanoyl-[acyl-carrier protein]:malonyl-[acyl-carrier-protein] C-acyltransferase (decarboxylating) | CO(2) + 3-Oxooctanoyl-[acp] + holo-[acyl-carrier protein] <=> carboxyacetyl-[acyl-carrier protein] + Hexanoyl-[acp] | intracellular | 2.3.1.179, 2.3.1.180, 2.3.1.41, 2.3.1.85, 2.3.1.86 | Cvib_0196 | -
Hexanoyl-[acyl-carrier protein]:malonyl-CoA C-acyltransferase(decarboxylating, oxoacyl- and enoyl-reducing) | H(+) + NADH(2-) + trans-Hex-2-enoyl-[acp] <=> Hexanoyl-[acp] + NAD(+) | intracellular | 1.3.1.9, 2.3.1.86 | Cvib_0506 | -
Tetradecanoyl-[acyl-carrier protein]:malonyl-CoA C-acyltransferase(decarboxylating, oxoacyl- and enoyl-reducing) | H(+) + NADH(2-) + trans-Tetradec-2-enoyl-[acp] <=> myristoyl-[acyl-carrier protein] + NAD(+) | intracellular | 1.3.1.9, 2.3.1.86 | Cvib_0506 | -
Octanoyl-[acyl-carrier protein]:malonyl-CoA C-acyltransferase(decarboxylating, oxoacyl- and enoyl-reducing) | H(+) + NADH(2-) + trans-Oct-2-enoyl-[acp] <=> NAD(+) + octanoyl-[acyl-carrier protein] | intracellular | 1.3.1.9, 2.3.1.86 | Cvib_0506 | -
Butyryl-[acyl-carrier protein]:malonyl-CoA C-acyltransferase(decarboxylating, oxoacyl- and enoyl-reducing) | H(+) + NADH(2-) + But-2-enoyl-[acyl-carrier protein] <=> Butyryl-[acp] + NAD(+) | intracellular | 1.3.1.9, 2.3.1.86 | Cvib_0506 | -
butyryl-[acyl-carrier protein]:malonyl-[acyl-carrier-protein] C-acyltransferase (decarboxylating) | CO(2) + 3-Oxohexanoyl-[acp] + holo-[acyl-carrier protein] <=> carboxyacetyl-[acyl-carrier protein] + Butyryl-[acp] | intracellular | 2.3.1.179, 2.3.1.180, 2.3.1.41, 2.3.1.85, 2.3.1.86 | Cvib_0196 | -
Butyryl-[acyl-carrier protein]:malonyl-CoA C-acyltransferase(decarboxylating, oxoacyl- and enoyl-reducing and thioester-hydrolysing) | H(+) + But-2-enoyl-[acyl-carrier protein] + NADPH <=> Butyryl-[acp] + NADP(+) | intracellular | 1.3.1.10 | Cvib_0506 | -
Octanoyl-[acyl-carrier protein]:malonyl-[acyl-carrier-protein] C-acyltransferase (decarboxylating) | CO(2) + 3-Oxodecanoyl-[acp] + holo-[acyl-carrier protein] <=> carboxyacetyl-[acyl-carrier protein] + octanoyl-[acyl-carrier protein] | intracellular | 2.3.1.179, 2.3.1.180, 2.3.1.41, 2.3.1.85, 2.3.1.86 | Cvib_0196 | -
Malonyl-CoA:[acyl-carrier-protein] S-malonyltransferase | CoA + carboxyacetyl-[acyl-carrier protein] <=> malonyl-CoA(5-) + holo-[acyl-carrier protein] | intracellular | 2.3.1.0, 2.3.1.39, 2.3.1.85, 2.3.1.86 | Cvib_0199 | -
Acetyl-CoA:carbon-dioxide ligase (ADP-forming) | H(+) + malonyl-CoA(5-) + ADP + phosphate <=> acetyl-CoA(4-) + ATP + bicarbonate | intracellular | 6.4.1.2 | Cvib_0422 or Cvib_1599 or Cvib_1602 or Cvib_1603 | -
Palmitate:CoA ligase (AMP-forming) | diphosphate(3-) + AMP + palmitoyl-CoA <=> palmitate + CoA + ATP | intracellular | 6.2.1.12, 6.2.1.3 | Cvib_0930 | -

Genes: Cvib_0506, Cvib_0196, Cvib_0198, Cvib_0200, Cvib_1429, Cvib_0199, Cvib_0930, Cvib_0422, Cvib_1599, Cvib_1602, Cvib_1603